One subsystem of Path2Models BMID000000142452, a genome-scale metabolic model of Paenibacillus mucilaginosus K02: 2 reactions and 2 genes.
The model assigns no subsystems; reactions are grouped by the KEGG pathway of their KEGG reaction, so a group may be only a fragment of its pathway. Arrows are two-way because the pipeline did not curate directions.

1. 2-phenylacetamide amidohydrolase, EC 3.5.1.4
   H(+) + H2O + 2-phenylacetamide ⇌ H(+) + NH4(+) + phenylacetate  (intracellular)
   Genes: B2K_18680 or B2K_34005
   KEGG R02540

2. R05551, EC 3.5.1.4, 3.5.1.49
   H2O + acrylamide ⇌ acrylate + NH4(+)  (intracellular)
   Genes: B2K_18680 or B2K_34005
   KEGG R05551

Subsystem: Styrene degradation